SRR9274983.asm1 (Gibbons-Lab/2021_microbiome_course_data): Alanine and Aspartate Metabolism
Organism: an organism or community that the file does not name
7 reactions and 12 genes.
The model file names no subsystems; reactions are grouped by the subsystem or pathway that their identifiers have in BiGG, VMH, KEGG or MetaCyc, so a group may be only a fragment of its pathway.

reaction | equation | compartment | EC | gene rule | PMID
ALAR: Alanine racemase | L-Alanine <=> D-Alanine | cytosol | 5.1.1.1 | k141_153_25 or k141_46_9 | -
ALATA_L: L-alanine transaminase | 2-Oxoglutarate + L-Alanine <=> L-Glutamate + Pyruvate | cytosol | 2.6.1.2 | k141_112_51 or k141_116_5 or k141_137_66 or k141_53_3 | -
ASPTA: Aspartate transaminase | 2-Oxoglutarate + L-Aspartate <=> L-Glutamate + Oxaloacetate | cytosol | 2.6.1.1 | k141_108_48 or k141_112_51 or k141_116_5 or k141_137_66 or k141_96_5 | -
ASNN: L-asparaginase | L-Asparagine + H2O => L-Aspartate + Ammonium | cytosol | 3.5.1.1, 3.5.1.38, 3.5.5.4 | k141_46_17 or k141_55_6 | -
ASNS1: Asparagine synthase (glutamine-hydrolysing) | L-Aspartate + ATP + L-Glutamine + H2O => AMP + L-Asparagine + L-Glutamate + H+ + Diphosphate | cytosol | 6.3.5.4 | k141_55_6 | -
ASPO1: L-aspartate oxidase | L-Aspartate + H2O + O2 => Hydrogen peroxide + Ammonium + Oxaloacetate | cytosol | 1.4.3.16, 1.4.3.2 | k141_76_52 | -
ASPT: L-aspartase | L-Aspartate => Fumarate + Ammonium | cytosol | 4.3.1.1 | k141_158_64 | -